Metabolic pathways - Dalotia coriaria (greenhouse rove beetle) (part 3 of 3)
KEGG pathway dcor01100
Organism: Dalotia coriaria (greenhouse rove beetle) (Eukaryotes > Animals > Insects > Coleoptera)
Derived from the reference map by orthology, which does not show that the pathway is active here.
Only part of this genome's gene assignments is listed here.

[Further reactions]
Uracil <=> Pseudouridine 5'-phosphate. Uracil + D-Ribose 5-phosphate <=> Pseudouridine 5'-phosphate + H2O (R01055, EC 4.2.1.70). Catalysed by pseudouridylate synthase: 135795587.
CMP <=> Cytidine. ATP + Cytidine <=> ADP + CMP (R00513, EC 2.7.1.48). Catalysed by uridine kinase: 135794913, 135802366.
CMP <=> Cytidine. UTP + Cytidine <=> UDP + CMP (R00516). Catalysed by uridine kinase: 135794913, 135802366.
CMP <=> Cytidine. GTP + Cytidine <=> GDP + CMP (R00517, EC 2.7.1.48). Catalysed by uridine kinase: 135794913, 135802366.
CMP <=> Cytidine. dATP + Cytidine <=> dADP + CMP (R01548). Catalysed by uridine kinase: 135794913, 135802366.
CMP <=> Cytidine. dGTP + Cytidine <=> dGDP + CMP (R02091). Catalysed by uridine kinase: 135794913, 135802366.
CMP <=> Cytidine. dCTP + Cytidine <=> dCDP + CMP (R02371). Catalysed by uridine kinase: 135794913, 135802366.
CMP <=> Cytidine. dUTP + Cytidine <=> dUDP + CMP (R02372). Catalysed by uridine kinase: 135794913, 135802366.
dUDP <=> dUMP. ATP + dUMP <=> ADP + dUDP (R02098, EC 2.7.4.9). Catalysed by dTMP kinase: 135800389.
dUMP <=> dCMP. dCMP + H2O <=> dUMP + Ammonia (R01663, EC 3.5.4.12). Catalysed by dCMP deaminase: 135793041.
L-Serine <=> L-Cysteine. L-Serine + Hydrogen sulfide <=> L-Cysteine + H2O (R00891, EC 4.2.1.22). Catalysed by cystathionine beta-synthase: Cbs.
L-Serine <=> 5,10-Methylenetetrahydromethanopterin. L-Serine + 5,6,7,8-Tetrahydromethanopterin <=> 5,10-Methylenetetrahydromethanopterin + Glycine + H2O (R09099, EC 2.1.2.1). Catalysed by glycine hydroxymethyltransferase: Shmt.
UDP-N-acetyl-alpha-D-glucosamine <=> Chitin. UDP-N-acetyl-alpha-D-glucosamine + Chitin <=> UDP + Chitin (R02335, EC 2.4.1.16). Catalysed by chitin synthase: kkv (135796335), 135802106.
Chitin <=> N-Acetyl-D-glucosamine. Chitin + H2O <=> N-Acetyl-D-glucosamine + Chitin (R01206, EC 3.2.1.14). Catalysed by chitinase: Cht7 (135790905).
Chitin <=> Chitobiose. Chitin + H2O <=> Chitobiose + Chitin (R02334, EC 3.2.1.14). Catalysed by chitinase: Cht7.
alpha-D-Ribose 1-phosphate <=> D-Ribose 5-phosphate (R01057, EC 5.4.2.2). Catalysed by phosphoglucomutase: Pgm1.
UMP <=> Uridine. UMP + H2O <=> Uridine + Orthophosphate (R00963, EC 3.1.3.5). Catalysed by 5'-nucleotidase: Nt5b, 135798915.
UMP <=> Uridine. UTP + Uridine <=> UDP + UMP (R00967). Catalysed by uridine kinase: 135794913, 135802366.
UMP <=> Uridine. GTP + Uridine <=> GDP + UMP (R00968, EC 2.7.1.48). Catalysed by uridine kinase: 135794913, 135802366.
UMP <=> Uridine. ITP + Uridine <=> IDP + UMP (R00970). Catalysed by uridine kinase: 135794913, 135802366.
UMP <=> Uridine. dGTP + Uridine <=> dGDP + UMP (R01880). Catalysed by uridine kinase: 135794913, 135802366.
UMP <=> Uridine. dTTP + Uridine <=> dTDP + UMP (R02097). Catalysed by uridine kinase: 135794913, 135802366.
UMP <=> Uridine. dCTP + Uridine <=> dCDP + UMP (R02327). Catalysed by uridine kinase: 135794913, 135802366.
UMP <=> Uridine. dUTP + Uridine <=> dUDP + UMP (R02332). Catalysed by uridine kinase: 135794913, 135802366.
1-Phosphatidyl-D-myo-inositol <=> Inositol 1-phosphate. 1-Phosphatidyl-D-myo-inositol + H2O <=> Inositol 1-phosphate + 1,2-Diacyl-sn-glycerol (R03332, EC 3.1.4.11). Catalysed by phosphatidylinositol phospholipase C, gamma-1: sl; phosphatidylinositol phospholipase C, beta: Plc21C, norpA; phosphatidylinositol phospholipase C, epsilon: 135790273.
1-Phosphatidyl-D-myo-inositol <=> 1-Phosphatidyl-1D-myo-inositol 3-phosphate. ATP + 1-Phosphatidyl-D-myo-inositol <=> ADP + 1-Phosphatidyl-1D-myo-inositol 3-phosphate (R03362, EC 2.7.1.137). Catalysed by phosphatidylinositol 3-kinase: Pi3K59F (135800370).
1-Phosphatidyl-D-myo-inositol <=> 1-Phosphatidyl-1D-myo-inositol 4-phosphate. 1-Phosphatidyl-1D-myo-inositol 4-phosphate + H2O <=> 1-Phosphatidyl-D-myo-inositol + Orthophosphate (R11680, EC 3.1.3.-). Catalysed by phosphatidylinositol 4-phosphatase: Sac1 (135798333).
1-Phosphatidyl-1D-myo-inositol 4-phosphate <=> 1-Phosphatidyl-D-myo-inositol 4,5-bisphosphate. 1-Phosphatidyl-D-myo-inositol 4,5-bisphosphate + H2O <=> 1-Phosphatidyl-1D-myo-inositol 4-phosphate + Orthophosphate (R04404, EC 3.1.3.36). Catalysed by inositol polyphosphate 5-phosphatase INPP5E: INPP5E (135792852); synaptojanin: Synj (135796924).
L-Homocysteine <=> L-Methionine. S-Methyl-L-methionine + L-Homocysteine <=> 2 L-Methionine (R11063, EC 2.1.1.10). Catalysed by homocysteine S-methyltransferase: 135795635.
UDP-glucose <=> alpha,alpha'-Trehalose 6-phosphate. UDP-glucose + alpha-D-Glucose 6-phosphate <=> UDP + alpha,alpha'-Trehalose 6-phosphate (R02737, EC 2.4.1.15). Catalysed by trehalose 6-phosphate synthase/phosphatase: Tps1 (135792941).
alpha,alpha'-Trehalose 6-phosphate <=> alpha,alpha-Trehalose. alpha,alpha'-Trehalose 6-phosphate + H2O <=> alpha,alpha-Trehalose + Orthophosphate (R02778, EC 3.1.3.12). Catalysed by trehalose 6-phosphate synthase/phosphatase: Tps1.
D-Glucuronolactone <=> D-Glucarate. D-Glucuronolactone + NAD+ + 2 H2O <=> D-Glucarate + NADH + H+ (R02957, EC 1.2.1.3). Catalysed by aldehyde dehydrogenase family 7 member A1: Aldh7A1.
L-Arabitol <=> L-Arabinose. L-Arabitol + NAD+ <=> L-Arabinose + NADH + H+ (R01758, EC 1.1.1.21). Catalysed by aldehyde reductase: 135800238.
L-Arabitol <=> L-Arabinose. L-Arabitol + NADP+ <=> L-Arabinose + NADPH + H+ (R01759, EC 1.1.1.21). Catalysed by aldehyde reductase: 135800238.
(GlcNAc)3 (LFuc)1 (Man)3 (Asn)1 <=> (GlcNAc)3 (LFuc)2 (Man)3. GDP-L-fucose + G10770 <=> GDP + G05477 (R11318, EC 2.4.1.214). Catalysed by glycoprotein 3-alpha-L-fucosyltransferase: 135796409.
(GlcNAc)4 (Man)3 (Xyl)1 (Asn)1 <=> (GlcNAc)4 (LFuc)1 (Man)3 (Xyl)1 (Asn)1. GDP-L-fucose + G00179 <=> GDP + G13056 (R09318, EC 2.4.1.214). Catalysed by glycoprotein 3-alpha-L-fucosyltransferase: 135796409.
Indole-3-acetaldehyde <=> Indole-3-acetate. Indole-3-acetaldehyde + NAD+ + H2O <=> Indole-3-acetate + NADH + H+ (R02678, EC 1.2.1.3). Catalysed by aldehyde dehydrogenase family 7 member A1: Aldh7A1.
Formylanthranilate <=> Anthranilate. Formylanthranilate + H2O <=> Formate + Anthranilate (R00988, EC 3.5.1.9). Catalysed by arylformamidase: KFase.
Nicotinate D-ribonucleotide <=> Nicotinate. Nicotinate D-ribonucleotide + Diphosphate + ADP + Orthophosphate <=> Nicotinate + 5-Phospho-alpha-D-ribose 1-diphosphate + ATP + H2O + H+ (R01724, EC 6.3.4.21). Catalysed by nicotinate phosphoribosyltransferase: Naprt (135797103).
Nicotinate D-ribonucleotide <=> Nicotinate D-ribonucleoside. Nicotinate D-ribonucleotide + H2O <=> Nicotinate D-ribonucleoside + Orthophosphate (R03346, EC 3.1.3.5). Catalysed by 5'-nucleotidase: Nt5b, 135798915.
NAD+ <=> NADP+. NADPH + NAD+ + H+ <=> NADP+ + NADH + H+ (R13176, EC 7.1.1.1). Catalysed by proton-translocating NAD(P)+ transhydrogenase: 135795688.
dGDP <=> dGTP. dGTP + Pyruvate <=> dGDP + Phosphoenolpyruvate (R01858, EC 2.7.1.40). Catalysed by pyruvate kinase: 135800920.
Links Enzyme N6-(lipoyl)lysine + 4-Methyl-2-oxopentanoate and [Dihydrolipoyllysine-residue (2-methylpropanoyl)transferase] S-(3-methylbutanoyl)dihydrolipoyllysine. 4-Methyl-2-oxopentanoate + Enzyme N6-(lipoyl)lysine <=> [Dihydrolipoyllysine-residue (2-methylpropanoyl)transferase] S-(3-methylbutanoyl)dihydrolipoyllysine + CO2 (R01702, EC 1.2.4.4). Catalysed by 2-oxoisovalerate dehydrogenase E1 component subunit beta: BckdhB.
D-Glucono-1,5-lactone <=> D-Glucose. D-Glucose + Quinone <=> D-Glucono-1,5-lactone + Hydroquinone (R00305, EC 1.1.5.9). Catalysed by glucose 1-dehydrogenase (FAD, quinone): 135798280, Gld (135802559).
Thymidine <=> dTMP. dTMP + H2O <=> Thymidine + Orthophosphate (R01569, EC 3.1.3.5, 3.1.3.89). Catalysed by 5'-nucleotidase: Nt5b, 135798915; 5'-deoxynucleotidase: 135799051.
HCO3- <=> CO2. HCO3- + H+ <=> CO2 + H2O (R10092, EC 4.2.1.1). Catalysed by carbonic anhydrase: CAHbeta (135796183).
6-Pyruvoyltetrahydropterin <=> 6-Lactoyl-5,6,7,8-tetrahydropterin. 6-Lactoyl-5,6,7,8-tetrahydropterin + NADP+ <=> 6-Pyruvoyltetrahydropterin + NADPH + H+ (R04285, EC 1.1.1.21). Catalysed by aldehyde reductase: 135800238.
Tetrahydrobiopterin <=> Dihydrobiopterin. Dihydrobiopterin + NADH + H+ <=> Tetrahydrobiopterin + NAD+ (R01793, EC 1.5.1.34). Catalysed by dihydropteridine reductase: Dhpr (135797863).
Tetrahydrobiopterin <=> Dihydrobiopterin. Dihydrobiopterin + NADPH + H+ <=> Tetrahydrobiopterin + NADP+ (R01794, EC 1.5.1.34). Catalysed by dihydropteridine reductase: Dhpr.
Tetrahydrobiopterin <=> 4a-Hydroxytetrahydrobiopterin. L-Tyrosine + Tetrahydrobiopterin + Oxygen <=> 3,4-Dihydroxy-L-phenylalanine + 4a-Hydroxytetrahydrobiopterin (R07212, EC 1.14.16.2). Catalysed by tyrosine 3-monooxygenase: ple.
Tetrahydrobiopterin <=> 4a-Hydroxytetrahydrobiopterin. L-Tryptophan + Tetrahydrobiopterin + Oxygen <=> 5-Hydroxy-L-tryptophan + 4a-Hydroxytetrahydrobiopterin (R07213, EC 1.14.16.4). Catalysed by tryptophan 5-monooxygenase: 135794753, 135801697.
Tetrahydrobiopterin <=> 6-(1'-Hydroxy-2'-oxopropyl)-tetrahydropterin. Tetrahydrobiopterin + NADP+ <=> 6-(1'-Hydroxy-2'-oxopropyl)-tetrahydropterin + NADPH + H+ (R11764, EC 1.1.1.21). Catalysed by aldehyde reductase: 135800238.
Sphinganine <=> Sphinganine 1-phosphate. ATP + Sphinganine <=> ADP + Sphinganine 1-phosphate (R02976, EC 2.7.1.91). Catalysed by sphingosine kinase: 135793249.
N-Acylsphingosine <=> Sphingomyelin. Sphingomyelin + H2O <=> N-Acylsphingosine + Choline phosphate (R02541, EC 3.1.4.12). Catalysed by sphingomyelin phosphodiesterase: 135794602, 135801941.
S-(Hydroxymethyl)glutathione <=> S-Formylglutathione. S-(Hydroxymethyl)glutathione + NAD+ <=> S-Formylglutathione + NADH + H+ (R06983, EC 1.1.1.284). Catalysed by S-(hydroxymethyl)glutathione dehydrogenase / alcohol dehydrogenase: 135790488, 135801627.
5-Oxoproline <=> L-Glutamate. ATP + 5-Oxoproline + 2 H2O <=> ADP + Orthophosphate + L-Glutamate (R00251, EC 3.5.2.9). Catalysed by 5-oxoprolinase (ATP-hydrolysing): 135798052.
Propanoate <=> Propanoyl-CoA. ATP + Propanoate + CoA <=> AMP + Diphosphate + Propanoyl-CoA (R00925, EC 6.2.1.1, 6.2.1.17). Catalysed by acetyl-CoA synthetase: AcCoAS; propionyl-CoA synthetase: 135797474.
D-myo-Inositol 1,4,5-trisphosphate <=> 1D-myo-Inositol 1,3,4,5-tetrakisphosphate. 1D-myo-Inositol 1,3,4,5-tetrakisphosphate + H2O <=> D-myo-Inositol 1,4,5-trisphosphate + Orthophosphate (R03434, EC 3.1.3.62). Catalysed by multiple inositol-polyphosphate phosphatase / 2,3-bisphosphoglycerate 3-phosphatase: Mipp2, 135793060.
4-Aminobutyraldehyde <=> 4-Aminobutanoate. 4-Aminobutyraldehyde + NADP+ + H2O <=> 4-Aminobutanoate + NADPH + H+ (R01986, EC 1.2.1.3). Catalysed by aldehyde dehydrogenase family 7 member A1: Aldh7A1.
4-Aminobutyraldehyde <=> 4-Aminobutanoate. 4-Aminobutyraldehyde + NAD+ + H2O <=> 4-Aminobutanoate + NADH + H+ (R02549, EC 1.2.1.3). Catalysed by aldehyde dehydrogenase family 7 member A1: Aldh7A1.
5-Hydroxy-N-formylkynurenine <=> 5-Hydroxykynurenine. 5-Hydroxy-N-formylkynurenine + H2O <=> 5-Hydroxykynurenine + Formate (R04911, EC 3.5.1.9). Catalysed by arylformamidase: KFase.
3,4-Dihydroxymandelaldehyde <=> 3,4-Dihydroxyphenylethyleneglycol. 3,4-Dihydroxyphenylethyleneglycol + NAD+ <=> 3,4-Dihydroxymandelaldehyde + NADH + H+ (R04880, EC 1.1.1.1). Catalysed by S-(hydroxymethyl)glutathione dehydrogenase / alcohol dehydrogenase: 135790488, 135801627.
L-Glutamate 5-semialdehyde <=> L-Glutamate. L-Glutamate 5-semialdehyde + NAD+ + H2O <=> L-Glutamate + NADH + H+ (R00245, EC 1.2.1.88). Catalysed by 1-pyrroline-5-carboxylate dehydrogenase: P5CDh1.
D-Galactose <=> Galactitol. D-Galactose + NADH + H+ <=> Galactitol + NAD+ (R01093, EC 1.1.1.21). Catalysed by aldehyde reductase: 135800238.
D-Galactose <=> Galactitol. D-Galactose + NADPH + H+ <=> Galactitol + NADP+ (R01095, EC 1.1.1.21). Catalysed by aldehyde reductase: 135800238.
sn-Glycerol 3-phosphate <=> Glycerone phosphate. sn-Glycerol 3-phosphate + NAD+ <=> Glycerone phosphate + NADH + H+ (R00842, EC 1.1.1.8). Catalysed by glycerol-3-phosphate dehydrogenase (NAD+): 135791241, 135801718.
sn-Glycerol 3-phosphate <=> Glycerol. ATP + Glycerol <=> ADP + sn-Glycerol 3-phosphate (R00847, EC 2.7.1.30). Catalysed by glycerol kinase: 135794829.
sn-Glycerol 3-phosphate <=> Glycerone phosphate. sn-Glycerol 3-phosphate + FAD <=> Glycerone phosphate + FADH2 (R00848, EC 1.1.5.3). Catalysed by glycerol-3-phosphate dehydrogenase: Gpo1 (135795397).
1-Organyl-2-lyso-sn-glycero-3-phosphocholine <=> 1-Radyl-2-acyl-sn-glycero-3-phosphocholine. 1-Radyl-2-acyl-sn-glycero-3-phosphocholine + H2O <=> 1-Organyl-2-lyso-sn-glycero-3-phosphocholine + Carboxylate (R07387, EC 3.1.1.4). Catalysed by calcium-independent phospholipase A2: iPLA2-VIA.
2-Acetyl-1-alkyl-sn-glycero-3-phosphocholine <=> 1-Organyl-2-lyso-sn-glycero-3-phosphocholine. 2-Acetyl-1-alkyl-sn-glycero-3-phosphocholine + H2O <=> 1-Organyl-2-lyso-sn-glycero-3-phosphocholine + Acetate (R04452, EC 3.1.1.47). Catalysed by platelet-activating factor acetylhydrolase IB subunit alpha: Lis-1 (135802797); platelet-activating factor acetylhydrolase IB subunit beta/gamma: Paf-AHalpha (135799580).
1,2-Diacyl-sn-glycerol <=> Phosphatidate. ATP + 1,2-Diacyl-sn-glycerol <=> ADP + Phosphatidate (R02240, EC 2.7.1.107). Catalysed by diacylglycerol kinase (ATP): Dgk (135797923), 135801424.
Phytic acid <=> 1-Diphosinositol pentakisphosphate. ATP + Phytic acid <=> ADP + 1-Diphosinositol pentakisphosphate (R05799, EC 2.7.4.24). Catalysed by inositol-hexakisphosphate/diphosphoinositol-pentakisphosphate 1-kinase: l(1)G0196 (135799358).
1-Diphosinositol pentakisphosphate <=> 1D-myo-Inositol 1,5-bis(diphosphate) 2,3,4,6-tetrakisphosphate. ATP + 1-Diphosinositol pentakisphosphate <=> ADP + 1D-myo-Inositol 1,5-bis(diphosphate) 2,3,4,6-tetrakisphosphate (R10548, EC 2.7.4.21). Catalysed by inositol-hexakisphosphate 5-kinase: Ip6k (135803726).
Phytic acid <=> 5-PP-InsP5. ATP + Phytic acid <=> ADP + 5-PP-InsP5 (R09087, EC 2.7.4.21). Catalysed by inositol-hexakisphosphate 5-kinase: Ip6k.
5-PP-InsP5 <=> 1D-myo-Inositol 1,5-bis(diphosphate) 2,3,4,6-tetrakisphosphate. ATP + 5-PP-InsP5 <=> ADP + 1D-myo-Inositol 1,5-bis(diphosphate) 2,3,4,6-tetrakisphosphate (R08964, EC 2.7.4.24). Catalysed by inositol-hexakisphosphate/diphosphoinositol-pentakisphosphate 1-kinase: l(1)G0196.
Phosphatidylethanolamine <=> Phosphatidate. Phosphatidylethanolamine + H2O <=> Ethanolamine + Phosphatidate (R02051, EC 3.1.4.4). Catalysed by phospholipase D3/4: 135800990.
D-Glucose 6-phosphate <=> 1D-myo-Inositol 3-phosphate (R07324, EC 5.5.1.4). Catalysed by myo-inositol-1-phosphate synthase: Inos (135790556).
Cys-Gly <=> Glycine + L-Cysteine. Cys-Gly + H2O <=> L-Cysteine + Glycine (R00899, EC 3.4.11.1, 3.4.11.2). Catalysed by leucyl aminopeptidase: Dip-B (135803853); aminopeptidase N: superdeath (135791425).
Glutathione <=> R-S-Glutathione. RX + Glutathione <=> Halide + R-S-Glutathione (R03522, EC 2.5.1.18). Catalysed by prostaglandin-H2 D-isomerase / glutathione transferase: 135793910, 135802233.
R-S-Cysteinylglycine <=> S-Substituted L-cysteine. R-S-Cysteinylglycine + H2O <=> S-Substituted L-cysteine + Glycine (R04951, EC 3.4.11.1, 3.4.11.2). Catalysed by leucyl aminopeptidase: Dip-B; aminopeptidase N: superdeath.
Ethanol <=> Acetaldehyde. Ethanol + NAD+ <=> Acetaldehyde + NADH + H+ (R00754, EC 1.1.1.1). Catalysed by S-(hydroxymethyl)glutathione dehydrogenase / alcohol dehydrogenase: 135790488, 135801627.
Dolichyl phosphate D-mannose <=> GDP-mannose + Dolichyl phosphate. GDP-mannose + Dolichyl phosphate <=> GDP + Dolichyl phosphate D-mannose (R01009, EC 2.4.1.83). Catalysed by dolichol-phosphate mannosyltransferase: 135801808.
D-Xylose <=> Xylitol. Xylitol + NADP+ <=> D-Xylose + NADPH + H+ (R01431, EC 1.1.1.21). Catalysed by aldehyde reductase: 135800238.
Deoxycytidine <=> dCMP. dCMP + H2O <=> Deoxycytidine + Orthophosphate (R01664, EC 3.1.3.5, 3.1.3.89). Catalysed by 5'-nucleotidase: Nt5b, 135798915; 5'-deoxynucleotidase: 135799051.
D-Sorbitol <=> alpha-D-Glucose. D-Sorbitol + NADP+ <=> alpha-D-Glucose + NADPH + H+ (R01787, EC 1.1.1.21). Catalysed by aldehyde reductase: 135800238.
Imidazole-4-acetaldehyde <=> Imidazole-4-acetate. Imidazole-4-acetaldehyde + NAD+ + H2O <=> Imidazole-4-acetate + NADH + H+ (R04065, EC 1.2.1.3). Catalysed by aldehyde dehydrogenase family 7 member A1: Aldh7A1.
Arachidonate <=> Phosphatidylcholine. Phosphatidylcholine + H2O <=> 1-Acyl-sn-glycero-3-phosphocholine + Arachidonate (R01317, EC 3.1.1.4). Catalysed by calcium-independent phospholipase A2: iPLA2-VIA.
Prostaglandin D2 <=> Prostaglandin H2. Prostaglandin H2 <=> Prostaglandin D2 (R02266, EC 5.3.99.2). Catalysed by prostaglandin-H2 D-isomerase / glutathione transferase: 135793910, 135802233.
Nicotinamide-beta-riboside <=> Nicotinamide D-ribonucleotide. Nicotinamide D-ribonucleotide + H2O <=> Nicotinamide-beta-riboside + Orthophosphate (R02323, EC 3.1.3.5). Catalysed by 5'-nucleotidase: Nt5b, 135798915.
Bilirubin <=> Biliverdin. Bilirubin + NAD+ <=> Biliverdin + NADH + H+ (R02391, EC 1.3.1.24). Catalysed by biliverdin reductase / flavin reductase: 135798964.
Bilirubin <=> Biliverdin. Bilirubin + NADP+ <=> Biliverdin + NADPH + H+ (R02393, EC 1.3.1.24). Catalysed by biliverdin reductase / flavin reductase: 135798964.
Deoxyuridine <=> dUMP. dUMP + H2O <=> Deoxyuridine + Orthophosphate (R02102, EC 3.1.3.5, 3.1.3.89). Catalysed by 5'-nucleotidase: Nt5b, 135798915; 5'-deoxynucleotidase: 135799051.
Deoxyuridine <=> Uracil. Deoxyuridine + Orthophosphate <=> Uracil + 2-Deoxy-D-ribose 1-phosphate (R02484, EC 2.4.2.3). Catalysed by uridine phosphorylase: 135800215.
Cinnamoyl-CoA <=> trans-Cinnamate. ATP + trans-Cinnamate + CoA <=> AMP + Diphosphate + Cinnamoyl-CoA (R02255, EC 6.2.1.12). Catalysed by 4-coumarate--CoA ligase: 135792765.
Pantetheine <=> Pantetheine 4'-phosphate. ATP + Pantetheine <=> ADP + Pantetheine 4'-phosphate (R02971, EC 2.7.1.33). Catalysed by type II pantothenate kinase: fbl.
Leukotriene B4 <=> Leukotriene A4. Leukotriene A4 + H2O <=> Leukotriene B4 (R03057, EC 3.3.2.6). Catalysed by leukotriene-A4 hydrolase: 135798181.
4-Trimethylammoniobutanal <=> 4-Trimethylammoniobutanoate. 4-Trimethylammoniobutanal + NAD+ + H2O <=> 4-Trimethylammoniobutanoate + NADH + H+ (R03283, EC 1.2.1.3). Catalysed by aldehyde dehydrogenase family 7 member A1: Aldh7A1.
1-(1-Alkenyl)-sn-glycero-3-phosphoethanolamine <=> sn-Glycero-3-phosphoethanolamine. 1-(1-Alkenyl)-sn-glycero-3-phosphoethanolamine + H2O <=> Aldehyde + sn-Glycero-3-phosphoethanolamine (R03415, EC 3.3.2.2). Catalysed by alkenylglycerophosphocholine hydrolase: 135793033.
Carbamate <=> Carbamoyl phosphate. ATP + Carbamate <=> ADP + Carbamoyl phosphate (R01395, EC 6.3.5.5). Catalysed by carbamoyl-phosphate synthase / aspartate carbamoyltransferase / dihydroorotase: 135801682, 135804113.
Hydrogen selenide <=> Selenophosphoric acid. ATP + Hydrogen selenide + H2O <=> AMP + Selenophosphoric acid + Orthophosphate (R03595, EC 2.7.9.3). Catalysed by selenide, water dikinase: Sps1 (135799372).
Linoleate <=> Phosphatidylcholine. Phosphatidylcholine + H2O <=> 1-Acyl-sn-glycero-3-phosphocholine + Linoleate (R07064, EC 3.1.1.4). Catalysed by calcium-independent phospholipase A2: iPLA2-VIA.
Glutaminyl-tRNA <=> L-Glutamine. ATP + L-Glutamine + tRNA(Gln) <=> AMP + Diphosphate + Glutaminyl-tRNA (R03652, EC 6.1.1.18). Catalysed by glutaminyl-tRNA synthetase: GlnRS (135794024).
5,6-Dihydroxyindole <=> Indole-5,6-quinone. 2 5,6-Dihydroxyindole + Oxygen <=> 2 Indole-5,6-quinone + 2 H2O (R04884, EC 1.14.18.1). Catalysed by tyrosinase: PPO2.
Tryparedoxin <=> Tryparedoxin disulfide. 2'-Deoxyribonucleoside diphosphate + Tryparedoxin disulfide + H2O <=> Ribonucleoside diphosphate + Tryparedoxin (R08363, EC 1.17.4.1). Catalysed by ribonucleoside-diphosphate reductase subunit M1: RnrL; ribonucleoside-diphosphate reductase subunit M2: RnrS.
Protein lysine <=> Protein N6-methyl-L-lysine. Protein lysine + S-Adenosyl-L-methionine <=> Protein N6-methyl-L-lysine + S-Adenosyl-L-homocysteine (R03875, EC 2.1.1.356). Catalysed by [histone H3]-lysine27 N-trimethyltransferase EZH2: E(z) (135794766).
Protein N6-methyl-L-lysine <=> Protein N6,N6-dimethyl-L-lysine. S-Adenosyl-L-methionine + Protein N6-methyl-L-lysine <=> S-Adenosyl-L-homocysteine + Protein N6,N6-dimethyl-L-lysine (R04866, EC 2.1.1.356). Catalysed by [histone H3]-lysine27 N-trimethyltransferase EZH2: E(z).
Protein N6,N6-dimethyl-L-lysine <=> Protein N6,N6,N6-trimethyl-L-lysine. S-Adenosyl-L-methionine + Protein N6,N6-dimethyl-L-lysine <=> S-Adenosyl-L-homocysteine + Protein N6,N6,N6-trimethyl-L-lysine (R04867, EC 2.1.1.356). Catalysed by [histone H3]-lysine27 N-trimethyltransferase EZH2: E(z).
(2S,3S)-3-Hydroxy-2-methylbutanoyl-CoA <=> 2-Methylacetoacetyl-CoA. (2S,3S)-3-Hydroxy-2-methylbutanoyl-CoA + NAD+ <=> 2-Methylacetoacetyl-CoA + NADH + H+ (R04203, EC 1.1.1.178, 1.1.1.35). Catalysed by 3-hydroxyacyl-CoA dehydrogenase: 135792890; 3-hydroxyacyl-CoA dehydrogenase / 3-hydroxy-2-methylbutyryl-CoA dehydrogenase: scu (135793403).
2-Methylbut-2-enoyl-CoA <=> (S)-2-Methylbutanoyl-CoA. (S)-2-Methylbutanoyl-CoA + Acceptor <=> 2-Methylbut-2-enoyl-CoA + Reduced acceptor (R03172, EC 1.3.8.5, 1.3.8.7). Catalysed by acyl-CoA dehydrogenase: Mcad; short-chain 2-methylacyl-CoA dehydrogenase: 135800219.
O-1-Alk-1-enyl-2-acyl-sn-glycero-3-phosphoethanolamine <=> 2-Acyl-1-(1-alkenyl)-sn-glycero-3-phosphate. O-1-Alk-1-enyl-2-acyl-sn-glycero-3-phosphoethanolamine + H2O <=> 2-Acyl-1-(1-alkenyl)-sn-glycero-3-phosphate + Ethanolamine (R07385, EC 3.1.4.4). Catalysed by phospholipase D3/4: 135800990.
5-Hydroxyindoleacetaldehyde <=> 5-Hydroxyindoleacetate. 5-Hydroxyindoleacetaldehyde + NAD+ + H2O <=> 5-Hydroxyindoleacetate + H+ + NADH (R04903, EC 1.2.1.3). Catalysed by aldehyde dehydrogenase family 7 member A1: Aldh7A1.
trans-3-Chloroallyl aldehyde <=> trans-3-Chloro-2-propene-1-ol. trans-3-Chloro-2-propene-1-ol + NAD+ <=> trans-3-Chloroallyl aldehyde + NADH + H+ (R05233, EC 1.1.1.1). Catalysed by S-(hydroxymethyl)glutathione dehydrogenase / alcohol dehydrogenase: 135790488, 135801627.
cis-3-Chloroallyl aldehyde <=> cis-3-Chloro-2-propene-1-ol. cis-3-Chloro-2-propene-1-ol + NAD+ <=> cis-3-Chloroallyl aldehyde + NADH + H+ (R05234, EC 1.1.1.1). Catalysed by S-(hydroxymethyl)glutathione dehydrogenase / alcohol dehydrogenase: 135790488, 135801627.
Reduced riboflavin <=> Riboflavin. Reduced riboflavin + NADP+ <=> Riboflavin + NADPH + H+ (R05707, EC 1.5.1.30). Catalysed by biliverdin reductase / flavin reductase: 135798964.
Forssman antigen <=> Globoside. H2O + Forssman antigen <=> N-Acetyl-D-galactosamine + Globoside (R05966, EC 3.2.1.49). Catalysed by alpha-N-acetylgalactosaminidase: 135791518.
1-(1-Alkenyl)-sn-glycero-3-phosphoethanolamine <=> O-1-Alk-1-enyl-2-acyl-sn-glycero-3-phosphoethanolamine. O-1-Alk-1-enyl-2-acyl-sn-glycero-3-phosphoethanolamine + H2O <=> 1-(1-Alkenyl)-sn-glycero-3-phosphoethanolamine + Carboxylate (R07379, EC 3.1.1.4). Catalysed by calcium-independent phospholipase A2: iPLA2-VIA.
FADH2 <=> FAD. FAD + NADPH + H+ <=> FADH2 + NADP+ (R09520, EC 1.5.1.30). Catalysed by biliverdin reductase / flavin reductase: 135798964.
Phosphatidylinositol-3,4,5-trisphosphate <=> 1-Phosphatidyl-1D-myo-inositol 3,4-bisphosphate. Phosphatidylinositol-3,4,5-trisphosphate + H2O <=> 1-Phosphatidyl-1D-myo-inositol 3,4-bisphosphate + Orthophosphate (R09827, EC 3.1.3.36). Catalysed by inositol polyphosphate 5-phosphatase INPP5E: INPP5E; synaptojanin: Synj.
1-Phosphatidyl-1D-myo-inositol 3,5-bisphosphate <=> 1-Phosphatidyl-1D-myo-inositol 5-phosphate. 1-Phosphatidyl-1D-myo-inositol 3,5-bisphosphate + H2O <=> 1-Phosphatidyl-1D-myo-inositol 5-phosphate + Orthophosphate (R10928, EC 3.1.3.95). Catalysed by myotubularin-related protein 1/2: mtm (135790081); myotubularin-related protein 14: EDTP (135797466).

[Other genes on the map]
Cyt-c1 (135794334): ubiquinol-cytochrome c reductase cytochrome c1 subunit [K00413]
UQCR-11 (135801065): ubiquinol-cytochrome c reductase subunit 6 [K00416]
ATPsynB (135799738): F-type H+-transporting ATPase subunit b [K02127]
ATPsynF (135797370): F-type H+-transporting ATPase subunit f [K02130]
135798246: ATP synthase subunit alpha, mitochondrial [K02132]
135802018: ATP synthase subunit alpha, mitochondrial [K02132]
ATPsynbeta (135802819): (RefSeq) ATP synthase subunit beta, mitochondrial [K02133; EC 7.1.2.2]
ATPsyndelta (135795741): F-type H+-transporting ATPase subunit delta [K02134]
sun (135795029): F-type H+-transporting ATPase subunit epsilon [K02135]
ATPsyngamma (135798148): F-type H+-transporting ATPase subunit gamma [K02136]
ATPsynO (135801517): F-type H+-transporting ATPase subunit O [K02137]
ATPsynD (135793586): F-type H+-transporting ATPase subunit d [K02138]
VhaSFD (135796623): V-type H+-transporting ATPase subunit H [K02144]
135792668: V-type proton ATPase catalytic subunit A [K02145; EC 7.1.2.2]
VhaAC39-1 (135796463): V-type H+-transporting ATPase subunit d [K02146]
Vha55 (135804019): (RefSeq) V-type proton ATPase subunit B [K02147]
Vha44 (135798342): V-type H+-transporting ATPase subunit C [K02148]
Vha36-1 (135792671): V-type H+-transporting ATPase subunit D [K02149]
Vha26 (135793565): V-type H+-transporting ATPase subunit E [K02150]
Vha14-1 (135800453): V-type H+-transporting ATPase subunit F [K02151]
135799662: V-type H+-transporting ATPase subunit G [K02152]
135800332: V-type H+-transporting ATPase subunit e [K02153]
Vha100-2 (135790142): V-type H+-transporting ATPase subunit a [K02154]
Vha100-1 (135790471): (RefSeq) V-type proton ATPase 116 kDa subunit a1 isoform X1 [K02154]
Vha16-1 (135801200): V-type H+-transporting ATPase 16kDa proteolipid subunit [K02155]
cype (135799195): cytochrome c oxidase subunit 6c [K02268]
Oscillin (135792569): (RefSeq) glucosamine-6-phosphate isomerase isoform X1 [K02564; EC 3.5.99.6]
sfl (135796687): (RefSeq) bifunctional heparan sulfate N-deacetylase\/N-sulfotransferase [K02577; EC 3.5.1.-, 2.8.2.8]
135804306: V-type H+-transporting ATPase 21kDa proteolipid subunit [K03661]
ND-MLRQ (135801518): NADH dehydrogenase (ubiquinone) 1 alpha subcomplex subunit 4 [K03948]
ND-19 (135798930): NADH dehydrogenase (ubiquinone) 1 alpha subcomplex subunit 8 [K03952]
135801645: NADH dehydrogenase (ubiquinone) 1 beta subcomplex subunit 2 [K03958]
ND-B12 (135797980): NADH dehydrogenase (ubiquinone) 1 beta subcomplex subunit 3 [K03959]
ND-ASHI (135800330): NADH dehydrogenase (ubiquinone) 1 beta subcomplex subunit 8 [K03964]
PIG-K (135799638): GPI-anchor transamidase subunit K [K05290]
135791319: cytochrome c [K08738]
NP15.6 (135803647): NADH dehydrogenase (ubiquinone) 1 beta subcomplex subunit 11 [K11351]
ND-B16.6 (135800143): NADH dehydrogenase (ubiquinone) 1 alpha subcomplex subunit 13 [K11353]
Pfrx (135789831): (RefSeq) 6-phosphofructo-2-kinase\/fructose-2, 6-bisphosphatase isoform X1 [K19029; EC 2.7.1.105, 3.1.3.46]
135803769: fumarylacetoacetate hydrolase domain-containing protein 2 [K29029; EC 5.3.2.2]

[Modules complete in this genome]
C10-C20 isoprenoid biosynthesis, non-plant eukaryotes (M00367)
De novo purine biosynthesis, PRPP + glutamine => IMP (M00048)
Glycosaminoglycan biosynthesis, heparan sulfate backbone (M00059)
Citrate cycle, first carbon oxidation, oxaloacetate => 2-oxoglutarate (M00010)
PRPP biosynthesis, ribose-5P => PRPP (M00005)
UDP-GlcNAc biosynthesis, eukaryotes, Fru-6P => UDP-GlcNAc (M00892)
Proline degradation, proline => glutamate (M00970)
GDP-L-Fuc biosynthesis, GDP-Man => GDP-L-Fuc (M01016)
UDP-GlcNAc biosynthesis, GlcNAc => UDP-GlcNAc (M01003)
